Cardiolipin Biosynthesis CL(i-13:0/i-13:0/a-21:0/i-22:0) (SMP0057294, PW058215)

Organism: Homo sapiens
Category: Metabolite Pathway / Disease

Description
Cardiolipin (CL) is an important component of the inner mitochondrial membrane where it constitutes about 20% of the total lipid composition. It is essential for the optimal function of numerous enzymes that are involved in mitochondrial energy metabolism. (Wikipedia) Cardiolipin biosynthesis occurs mainly in the mitochondria, but there also exists an alternative synthesis route for CDP-diacylglycerol that takes place in the endoplasmic reticulum. This second route may supplement this pathway. All membrane-localized enzymes are coloured dark green in the image. First, dihydroxyacetone phosphate (or glycerone phosphate) from glycolysis is used by the cytosolic enzyme glycerol-3-phosphate dehydrogenase [NAD(+)] to synthesize sn-glycerol 3-phosphate. Second, the mitochondrial outer membrane enzyme glycerol-3-phosphate acyltransferase esterifies an acyl-group to the sn-1 position of sn-glycerol 3-phosphate to form 1-acyl-sn-glycerol 3-phosphate (lysophosphatidic acid or LPA). Third, the enzyme 1-acyl-sn-glycerol-3-phosphate acyltransferase converts LPA into phosphatidic acid (PA or 1,2-diacyl-sn-glycerol 3-phosphate) by esterifying an acyl-group to the sn-2 position of the glycerol backbone. PA is then transferred to the inner mitochondrial membrane to continue cardiolipin synthesis. Fourth, magnesium-dependent phosphatidate cytidylyltransferase catalyzes the conversion of PA into CDP-diacylglycerol. Fifth, CDP-diacylglycerol--glycerol-3-phosphate 3-phosphatidyltransferase synthesizes phosphatidylglycerophosphate (PGP). Sixth, phosphatidylglycerophosphatase and protein-tyrosine phosphatase dephosphorylates PGP to form phosphatidylglycerol (PG). Last, cardiolipin synthase catalyzes the synthesis of cardiolipin by transferring a phosphatidyl group from a second CDP-diacylglycerol to PG. It requires a divalent metal cation cofactor. Newly synthesized cardiolipins undergo remodeling, a process carried out by the enzyme tafazzin. A mutated tafazzin gene disrupts this post-synthetic remodeling and causes Barth syndrome (BTHS), an X-linked human disease (PMID: 16973164). BTHS patients seem to lack acyl specificity and consequently, many potential cardiolipin species can exist (PMID: 16226238).

Proteins
Phosphatidate cytidylyltransferase 2 (CDS2, O95674); Cardiolipin synthase (CRLS1, Q9UJA2); CDP-diacylglycerol--glycerol-3-phosphate 3-phosphatidyltransferase, mitochondrial (PGS1, Q32NB8); Glycerol-3-phosphate acyltransferase 1, mitochondrial (GPAM, Q9HCL2); Glycerol-3-phosphate dehydrogenase [NAD(+)], cytoplasmic (GPD1, P21695); Phosphatidylglycerophosphatase and protein-tyrosine phosphatase 1 (PTPMT1, Q8WUK0); 1-acyl-sn-glycerol-3-phosphate acyltransferase epsilon (AGPAT5, Q9NUQ2)

Metabolites
CDP-DG(a-21:0/i-22:0); CDP-DG(i-13:0/i-13:0); CL(i-13:0/i-13:0/a-21:0/i-22:0); Coenzyme A; Cytidine monophosphate; Cytidine triphosphate; Dihydroxyacetone phosphate; Glycerol 3-phosphate; Hydrogen Ion; Isotridecanoyl-CoA; LPA(i-13:0/0:0); NAD; NADH; PA(i-13:0/i-13:0); PG(i-13:0/i-13:0); PGP(i-13:0/i-13:0); Phosphate; Pyrophosphate; Water

Steps
1. NADH + Dihydroxyacetone phosphate + Hydrogen Ion => NAD + Glycerol 3-phosphate; catalysed by Glycerol-3-phosphate dehydrogenase [NAD(+)], cytoplasmic (GPD1)
2. Isotridecanoyl-CoA + Glycerol 3-phosphate => Coenzyme A + LPA(i-13:0/0:0); catalysed by Glycerol-3-phosphate acyltransferase 1, mitochondrial (GPAM)
3. LPA(i-13:0/0:0) + Isotridecanoyl-CoA => Coenzyme A + PA(i-13:0/i-13:0); catalysed by 1-acyl-sn-glycerol-3-phosphate acyltransferase epsilon (AGPAT5)
4. Cytidine triphosphate + PA(i-13:0/i-13:0) => CDP-DG(i-13:0/i-13:0) + Pyrophosphate; catalysed by Phosphatidate cytidylyltransferase 2 (CDS2); EC 2.7.7.41
5. CDP-DG(i-13:0/i-13:0) + Glycerol 3-phosphate => Cytidine monophosphate + PGP(i-13:0/i-13:0); catalysed by CDP-diacylglycerol--glycerol-3-phosphate 3-phosphatidyltransferase, mitochondrial (PGS1); EC 2.7.8.5
6. Water + PGP(i-13:0/i-13:0) => Phosphate + PG(i-13:0/i-13:0); catalysed by Phosphatidylglycerophosphatase and protein-tyrosine phosphatase 1 (PTPMT1)
7. CDP-DG(a-21:0/i-22:0) + PG(i-13:0/i-13:0) => Cytidine monophosphate + CL(i-13:0/i-13:0/a-21:0/i-22:0); catalysed by Cardiolipin synthase (CRLS1)

Linked pathways
Glycolysis via Dihydroxyacetone phosphate

References
PMID 16678169, PMID 21173190, PMID 22409430, PMID 18238778, PMID 16460752, PMID 24549054, PMID 7772607, PMID 14702039, PMID 17974005